One subsystem of output_orthofinder_from_ec042 (PaulineGHG/aucomana), a genome-scale metabolic model of an organism or community that the file does not name: 3 reactions and 3 genes.

1. prolipoprotein diacylglyceryl transferase
   an L-1-phosphatidyl-sn-glycerol + a [prolipoprotein]-L-cysteine -> sn-glycerol 1-phosphate + H+ + a [prolipoprotein]-S-1,2-diacyl-sn-glyceryl-L-cysteine  (cytosol)
   Genes: SF2838

2. lipoprotein signal peptidase
   a [prolipoprotein]-S-1,2-diacyl-sn-glyceryl-L-cysteine + H2O -> an (S-diacyl-sn-glyceryl)-L-cysteinyl-[apolipoprotein] + a lipoprotein signal peptide  (cytosol)
   Genes: SF0023

3. apolipoprotein N-acyltransferase
   an (S-diacyl-sn-glyceryl)-L-cysteinyl-[apolipoprotein] + a phosphoglyceride -> an N-acyl-(S-diacyl-sn-glyceryl)-L-cysteinyl-[lipoprotein] + a 1-lyso-phospholipid + H+  (cytosol)
   Genes: SF0625

Subsystem: lipoprotein posttranslational modification